A KEGG organism pathway
Organism: Chlamydia trachomatis L2b/795 (Prokaryotes > Bacteria > Chlamydiota > Chlamydia)
Genes are placed on KEGG's reference pathway by orthology. The organism may not use every step.

Reactions
  L-Tyrosine => L-Tyrosyl-tRNA(Tyr). ATP + L-Tyrosine + tRNA(Tyr) <=> AMP + Diphosphate + L-Tyrosyl-tRNA(Tyr) (R02918, EC 6.1.1.1). Catalysed by tyrosyl-tRNA synthetase: L2B795_00065.
  L-Alanine => L-Alanyl-tRNA. ATP + L-Alanine + tRNA(Ala) <=> AMP + Diphosphate + L-Alanyl-tRNA (R03038, EC 6.1.1.7). Catalysed by alanyl-tRNA synthetase: L2B795_00793.
  L-Arginine => L-Arginyl-tRNA(Arg). ATP + L-Arginine + tRNA(Arg) <=> AMP + Diphosphate + L-Arginyl-tRNA(Arg) (R03646, EC 6.1.1.19). Catalysed by arginyl-tRNA synthetase: L2B795_00474.
  L-Asparaginyl-tRNA(Asn) => L-Aspartyl-tRNA(Asn). L-Asparaginyl-tRNA(Asn) + L-Glutamate + Orthophosphate + ADP <=> L-Aspartyl-tRNA(Asn) + L-Glutamine + ATP + H2O (R04212, EC 6.3.5.6). Catalysed by aspartyl-tRNA(Asn)/glutamyl-tRNA(Gln) amidotransferase subunit A: L2B795_00004; aspartyl-tRNA(Asn)/glutamyl-tRNA(Gln) amidotransferase subunit B: L2B795_00005; aspartyl-tRNA(Asn)/glutamyl-tRNA(Gln) amidotransferase subunit C: L2B795_00003.
  L-Cysteine => L-Cysteinyl-tRNA(Cys). ATP + L-Cysteine + tRNA(Cys) <=> AMP + Diphosphate + L-Cysteinyl-tRNA(Cys) (R03650, EC 6.1.1.16). Catalysed by cysteinyl-tRNA synthetase: L2B795_00831.
  Glutaminyl-tRNA => L-Glutamyl-tRNA(Gln). Glutaminyl-tRNA + L-Glutamate + Orthophosphate + ADP <=> L-Glutamyl-tRNA(Gln) + L-Glutamine + ATP + H2O (R03905, EC 6.3.5.7). Catalysed by aspartyl-tRNA(Asn)/glutamyl-tRNA(Gln) amidotransferase subunit A: L2B795_00004; aspartyl-tRNA(Asn)/glutamyl-tRNA(Gln) amidotransferase subunit B: L2B795_00005; aspartyl-tRNA(Asn)/glutamyl-tRNA(Gln) amidotransferase subunit C: L2B795_00003.
  Glycine => Glycyl-tRNA(Gly). ATP + Glycine + tRNA(Gly) <=> AMP + Diphosphate + Glycyl-tRNA(Gly) (R03654, EC 6.1.1.14). Catalysed by glycyl-tRNA synthetase: L2B795_00844.
  L-Histidine => L-Histidyl-tRNA(His). ATP + L-Histidine + tRNA(His) <=> AMP + Diphosphate + L-Histidyl-tRNA(His) (R03655, EC 6.1.1.21). Catalysed by histidyl-tRNA synthetase: L2B795_00571.
  L-Isoleucine => L-Isoleucyl-tRNA(Ile). ATP + L-Isoleucine + tRNA(Ile) <=> AMP + Diphosphate + L-Isoleucyl-tRNA(Ile) (R03656, EC 6.1.1.5). Catalysed by isoleucyl-tRNA synthetase: L2B795_00021.
  L-Leucine => L-Leucyl-tRNA. ATP + L-Leucine + tRNA(Leu) <=> AMP + Diphosphate + L-Leucyl-tRNA (R03657, EC 6.1.1.4). Catalysed by leucyl-tRNA synthetase: L2B795_00213.
  L-Lysine => L-Lysyl-tRNA. ATP + L-Lysine + tRNA(Lys) <=> AMP + Diphosphate + L-Lysyl-tRNA (R03658, EC 6.1.1.6). Catalysed by lysyl-tRNA synthetase, class II: L2B795_00830.
  L-Methionine => L-Methionyl-tRNA. ATP + L-Methionine + tRNA(Met) <=> AMP + Diphosphate + L-Methionyl-tRNA (R03659, EC 6.1.1.10). Catalysed by methionyl-tRNA synthetase: L2B795_00034.
  L-Methionyl-tRNA + 10-Formyltetrahydrofolate <=> Tetrahydrofolate + N-Formylmethionyl-tRNA (R03940, EC 2.1.2.9). Catalysed by methionyl-tRNA formyltransferase: L2B795_00557.
  L-Phenylalanine => L-Phenylalanyl-tRNA(Phe). ATP + L-Phenylalanine + tRNA(Phe) <=> AMP + Diphosphate + L-Phenylalanyl-tRNA(Phe) (R03660, EC 6.1.1.20). Catalysed by phenylalanyl-tRNA synthetase alpha chain: L2B795_00889; phenylalanyl-tRNA synthetase beta chain: L2B795_00498.
  L-Proline => L-Prolyl-tRNA(Pro). ATP + L-Proline + tRNA(Pro) <=> AMP + Diphosphate + L-Prolyl-tRNA(Pro) (R03661, EC 6.1.1.15). Catalysed by prolyl-tRNA synthetase: L2B795_00408.
  L-Serine => L-Seryl-tRNA(Ser). ATP + L-Serine + tRNA(Ser) <=> AMP + Diphosphate + L-Seryl-tRNA(Ser) (R03662, EC 6.1.1.11). Catalysed by seryl-tRNA synthetase: L2B795_00769.
  L-Threonine => L-Threonyl-tRNA(Thr). ATP + L-Threonine + tRNA(Thr) <=> AMP + Diphosphate + L-Threonyl-tRNA(Thr) (R03663, EC 6.1.1.3). Catalysed by threonyl-tRNA synthetase: L2B795_00609.
  L-Tryptophan => L-Tryptophanyl-tRNA(Trp). ATP + L-Tryptophan + tRNA(Trp) <=> AMP + Diphosphate + L-Tryptophanyl-tRNA(Trp) (R03664, EC 6.1.1.2). Catalysed by tryptophanyl-tRNA synthetase: L2B795_00613.
  L-Valine => L-Valyl-tRNA(Val). ATP + L-Valine + tRNA(Val) <=> AMP + Diphosphate + L-Valyl-tRNA(Val) (R03665, EC 6.1.1.9). Catalysed by valyl-tRNA synthetase: L2B795_00308.
  L-Aspartate => L-Aspartyl-tRNA(Asp). tRNA(Asp) + L-Aspartate + ATP <=> L-Aspartyl-tRNA(Asp) + Diphosphate + AMP (R05577, EC 6.1.1.12). Catalysed by aspartyl-tRNA synthetase: L2B795_00570.
  L-Glutamate => L-Glutamyl-tRNA(Glu). tRNA(Glu) + L-Glutamate + ATP <=> L-Glutamyl-tRNA(Glu) + Diphosphate + AMP (R05578, EC 6.1.1.17). Catalysed by glutamyl-tRNA synthetase: L2B795_00465.
  L-Serine => L-Seryl-tRNA(Sec). ATP + L-Serine + tRNA(Sec) <=> AMP + Diphosphate + L-Seryl-tRNA(Sec) (R08218, EC 6.1.1.11). Catalysed by seryl-tRNA synthetase: L2B795_00769.

Other genes on the map
  L2B795_00182: tRNA-Ala [K14218]
  L2B795_00669: tRNA-Ala [K14218]
  L2B795_00490: tRNA-Arg [K14219]
  L2B795_00633: tRNA-Arg [K14219]
  L2B795_00690: tRNA-Arg [K14219]
  L2B795_00039: tRNA-Asn [K14220]
  L2B795_00226: tRNA-Asp [K14221]
  L2B795_00803: tRNA-Cys [K14222]
  L2B795_00847: tRNA-Gln [K14223]
  L2B795_00714: tRNA-Glu [K14224]
  L2B795_00719: tRNA-Gly [K14225]
  L2B795_00747: tRNA-Gly [K14225]
  L2B795_00780: tRNA-His [K14226]
  L2B795_00181: tRNA-Ile [K14227]
  L2B795_00486: tRNA-Leu [K14228]
  L2B795_00494: tRNA-Leu [K14228]
  L2B795_00530: tRNA-Leu [K14228]
  L2B795_00566: tRNA-Ser [K14228]
  L2B795_00921: tRNA-Leu [K14228]
  L2B795_00713: tRNA-Lys [K14229]
  L2B795_00210: tRNA-Met [K14230]
  L2B795_00211: tRNA-Met [K14230]
  L2B795_00336: tRNA-Met [K14230]
  L2B795_00437: tRNA-Phe [K14231]
  L2B795_00062: tRNA-Pro [K14232]
  L2B795_00663: tRNA-Pro [K14232]
  L2B795_00369: tRNA-Ser [K14233]
  L2B795_00430: tRNA-Ser [K14233]
  L2B795_00522: tRNA-Ser [K14233]
  L2B795_00890: tRNA-Ser [K14233]
  L2B795_00144: tRNA-Thr [K14234]
  L2B795_00330: tRNA-Thr [K14234]
  L2B795_00710: tRNA-Thr [K14234]
  L2B795_00328: tRNA-Trp [K14235]
  L2B795_00145: tRNA-Tyr [K14236]
  L2B795_00227: tRNA-Val [K14237]
  L2B795_00882: tRNA-Val [K14237]

Name of this pathway: Aminoacyl-tRNA biosynthesis - Chlamydia trachomatis L2b/795
KEGG pathway ctlb00970
Class: Genetic Information Processing > Translation
